universe_archaea (cdanielmachado/carveme): Phenylalanine metabolism
Organism: an organism or community that the file does not name
5 reactions.
The model file names no subsystems; reactions are grouped by the subsystem or pathway that their identifiers have in BiGG, VMH, KEGG or MetaCyc, so a group may be only a fragment of its pathway.

reaction | equation | compartment | EC | gene rule | PMID
PHACOAOR: Phenylacetyl-CoA oxygenase/reductase | Hydrogen + O2 + Phenylacetyl-CoA -> 1,2-Dihydroxy-1,2-dihydrophenylacetyl-CoA | cytosol | - | - | -
PHET: D Amino acid dehydrogenase  phe D | FAD + H2O + D-phenylalanine + 2 H+ -> FADH2 + Ammonium + Phenylpyruvate | cytosol | - | - | -
PPOR: Phenylpyruvate:oxygen oxidoreductase (hydroxylating,decarboxylating) | O2 + Phenylpyruvate -> 2-Hydroxyphenylacetate + CO2 | cytosol | 1.13.11.27 | - | -
PHYCBOXL: L-Phenylalanine carboxy-lyase | H+ + L-Phenylalanine -> CO2 + Phenethylamine | cytosol | 4.1.1.28, 4.1.1.53 | - | -
PEAMNO: Phenethylamine oxidase | H2O + O2 + Phenethylamine -> Hydrogen peroxide + Ammonium + Phenylacetaldehyde | cytosol | 1.4.3.21, 1.4.3.22, 1.4.3.4, 1.4.3.6 | - | -